One subsystem of KBase model GCF_000632805.1, a genome-scale metabolic model of Dyella jiangningensis: 5 reactions and 11 genes.
The model file names no subsystems; reactions are grouped by the subsystem or pathway that their identifiers have in BiGG, VMH, KEGG or MetaCyc, so a group may be only a fragment of its pathway.

1. ATP:D-fructose-1-phosphate 6-phosphotransferase, EC 2.7.1.56
   ATP + D-fructose-1-phosphate ⇌ ADP + H+ + D-fructose-1,6-bisphosphate  (cytosol)
   Genes: CH75_RS21975 and CH75_RS13445
   KEGG R02071

2. D-sorbitol-6-phosphate:NAD 2-oxidoreductase, EC 1.1.1.140
   NAD + Sorbitol 6-phosphate ⇌ NADH + H+ + D-fructose-6-phosphate  (cytosol)
   Genes: CH75_RS23535 and CH75_RS01045
   KEGG R07133

3. D-Mannose 6-phosphate 1,6-phosphomutase, EC 5.4.2.8
   D-mannose-6-phosphate ⇌ D-Mannose1-phosphate  (cytosol)
   Genes: CH75_RS20270 and CH75_RS00955 and CH75_RS23445
   KEGG R01818

4. GDP:D-mannose-1-phosphate guanylyltransferase, EC 2.7.7.22
   GDP + D-Mannose1-phosphate ⇌ Phosphate + GDP-mannose  (cytosol)
   Genes: CH75_RS23450 and CH75_RS00960
   KEGG R00883

5. GDP-mannose 4,6-hydro-lyase (GDP-4-dehydro-6-deoxy-D-mannose-forming), EC 4.2.1.47
   GDP-mannose → H2O + GDP-4-dehydro-D-rhamnose  (cytosol)
   Genes: CH75_RS02315 and CH75_RS02295
   KEGG R00888

Subsystem: Fructose and mannose metabolism